AGORA2 Blautia nov ERR1022338: Ubiquinone and other terpenoid-quinone biosynthesis
Organism: Blautia nov ERR1022338
15 reactions and 1 gene.

reaction | equation | compartment | EC | gene rule | PMID
Chorismate pyruvate lyase | chorismate → 4-hydroxybenzoate + Pyruvate | cytosol | 4.1.3.40 | - | -
Hydroxybenzoate octaprenyltransferase | 4-hydroxybenzoate + all-trans-Octaprenyl diphosphate → 3-Octaprenyl-4-hydroxybenzoate + Diphosphate | cytosol | 2.5.1.39 | - | -
Octaprenyl-hydroxybenzoate decarboxylase | 3-Octaprenyl-4-hydroxybenzoate + H+ → 2-Octaprenylphenol + CO2 | cytosol | 4.1.1.- | - | -
2-Octaprenylphenol hydroxylase (anaerobic) | 2-Octaprenylphenol + 2 ATP + 3 H2O + NAD+ → 2-Octaprenyl-6-hydroxyphenol + 2 ADP + 3 H+ + NADH + 2 phosphate | cytosol | - | - | -
2-octaprenyl-6-hydroxyphenol methylase | 2-Octaprenyl-6-hydroxyphenol + S-Adenosyl-L-methionine → 2-Octaprenyl-6-methoxyphenol + S-Adenosyl-L-homocysteine + H+ | cytosol | 2.1.1.222, 2.1.1.64 | - | -
2-octaprenyl-6-methoxyphenol hydroxylase (anaerobic) | 2-Octaprenyl-6-methoxyphenol + 2 ATP + 3 H2O + NAD+ → 2-Octaprenyl-6-methoxy-1,4-benzoquinol + 2 ADP + 3 H+ + NADH + 2 phosphate | cytosol | 1.14.13.- | - | -
2-Octaprenyl-6-methoxy-benzoquinol methylase | 2-Octaprenyl-6-methoxy-1,4-benzoquinol + S-Adenosyl-L-methionine → 2-Octaprenyl-3-methyl-6-methoxy- 1,4-benzoquinol + S-Adenosyl-L-homocysteine + H+ | cytosol | 2.1.1.201 | - | -
2-Octaprenyl-3-methyl-6-methoxy-1,4-benzoquinol hydroxylase (anaerobic) | 2-Octaprenyl-3-methyl-6-methoxy- 1,4-benzoquinol + 2 ATP + 3 H2O + NAD+ → 2-Octaprenyl-3-methyl-5-hydroxy-6-methoxy-1,4-benzoquinol + 2 ADP + 3 H+ + NADH + 2 phosphate | cytosol | 1.14.13.- | - | -
3-Dimethylubiquinonol 3-methyltransferase | 2-Octaprenyl-3-methyl-5-hydroxy-6-methoxy-1,4-benzoquinol + S-Adenosyl-L-methionine → S-Adenosyl-L-homocysteine + H+ + Ubiquinol-8 | cytosol | 2.1.1.64 | - | -
S-adenosylmethione:2-demthylmenaquinone methyltransferase (menaquinone 7), reversed | S-Adenosyl-L-homocysteine + H+ + Menaquinone 7 → 2-Demethylmenaquinone 7 + S-Adenosyl-L-methionine | cytosol | 2.1.1.163 | - | -
1,4-dihydroxy-2-naphthoate polyprenyltransferase | 2-Demethylmenaquinone 7 + CO2 + NADH + Diphosphate → 1,4-Dihydroxy-2-naphthoate + all-trans-Heptaprenyl diphosphate + NAD+ | cytosol | 2.5.1.74 | - | -
1,4-dihydroxy-2-naphthoate octaprenyltransferase | 1,4-Dihydroxy-2-naphthoate + H+ + all-trans-Octaprenyl diphosphate → 2-Demethylmenaquinol 8 + CO2 + Diphosphate | cytosol | 2.5.1.74 | - | -
S-adenosylmethione:2-demthylmenaquinole methyltransferase (menaquinone 8) | 2-Demethylmenaquinol 8 + S-Adenosyl-L-methionine → S-Adenosyl-L-homocysteine + H+ + Menaquinol 8 | cytosol | 2.1.1.163 | - | -
2-heptaprenyl-1,4-naphthoquinone methyltransferase (EC 2.1.1.163) | S-Adenosyl-L-methionine + Demethylphylloquinone ⇌ S-Adenosyl-L-homocysteine + H+ + phylloquinone | cytosol | 2.1.1.- | ERR1022338.contigs.RAST.CDS.3565 | -
S-adenosylmethione:2-demthylmenaquinone methyltransferase (menaquinone 8) | 2-Demethylmenaquinone 8 + S-Adenosyl-L-methionine → S-Adenosyl-L-homocysteine + H+ + Menaquinone 8 | cytosol | - | ERR1022338.contigs.RAST.CDS.3565 | -